Generated by homology with MetaCyc database (JunGeng/Microbiota-D3): 3-hydroxypropanoate/4-hydroxybutanate cycle
Organism: Ruminococcus sp. 5
3 reactions and 3 genes.

reaction | equation | compartment | EC | gene rule | PMID
propionyl-CoA carboxylase;propionyl CoA carboxylase | ATP + hydrogencarbonate + propanoyl-CoA <=> ADP + (S)-methylmalonyl-CoA + H+ + phosphate | system | 6.4.1.3 | WP_008704469.1 | -
acetyl-CoA carboxyltransferase;acetyl-CoA carboxylase;acetyl-CoA carboxytransferase;acetyl/propionyl-coa carboxylase alpha chain;Biotin carboxylase;acetyl CoA carboxytransferase | acetyl-CoA + a [BCCP dimer]-N6-carboxybiotinyl-L-lysine => malonyl-CoA + a [BCCP dimer]-N6-biotinyl-L-lysine | system | 2.1.3.15 | WP_008704116.1 | -
biotin carboxylase;Biotin carboxylase | ATP + hydrogencarbonate + a [BCCP dimer]-N6-biotinyl-L-lysine => ADP + H+ + phosphate + a [BCCP dimer]-N6-carboxybiotinyl-L-lysine | system | 6.3.4.14 | WP_008704117.1 | -